D-Alanine metabolism in Streptococcus pneumoniae TCH8431/19A
Subsystem of 525381.4 (emmamglass/Bacterial_Pathogens_GENRE_Database), a genome-scale metabolic model of Streptococcus pneumoniae TCH8431/19A. It holds 3 reactions and 5 genes.
The model file names no subsystems; reactions are grouped by the subsystem or pathway that their identifiers have in BiGG, VMH, KEGG or MetaCyc, so a group may be only a fragment of its pathway.
Identifiers like ckp:ckrop_1741 are KEGG genes, often of other species, which seem to stand in for this genome's matching genes.

reaction | equation | compartment | EC | gene rule | PMID
ALAR | L-Alanine <-> D-Alanine | cytosol | 5.1.1.1 | ckp:ckrop_1741 or spn:SP_1698 | -
D-Alanine:poly(ribitol phosphate) ligase (AMP-forming) | (Ribitol phosphate)n + ATP + D-Alanine <-> O-D-Alanyl-poly(ribitol phosphate) + PPi + AMP + H+ | cytosol | 6.1.1.13 | snt:SPT_2191 or spn:SP_2174 | -
ALAALAr | ATP + 2 D-Alanine -> ADP + Phosphate + H+ + Ala-Ala | cytosol | 6.3.2.4 | sjj:SPJ_1566 | -